# Porphyrin metabolism - Leifsonia xyli subsp. cynodontis DSM 46306
KEGG pathway lxy00860
Organism: Leifsonia xyli subsp. cynodontis DSM 46306 (Prokaryotes > Bacteria > Actinomycetota > Leifsonia)
Genes are placed on KEGG's reference pathway by orthology. The organism may not use every step.
Class: Metabolism > Metabolism of cofactors and vitamins

Heme biosynthesis, plants and bacteria, glutamate => heme (module M00121, partly present)
Step 1: L-Glutamate => L-Glutamyl-tRNA(Glu). tRNA(Glu) + L-Glutamate + ATP <=> L-Glutamyl-tRNA(Glu) + Diphosphate + AMP (R05578, EC 6.1.1.17). Catalysed by glutamyl-tRNA synthetase: O159_18390.
Step 2: L-Glutamyl-tRNA(Glu) => (S)-4-Amino-5-oxopentanoate. L-Glutamyl-tRNA(Glu) + NADPH + H+ <=> (S)-4-Amino-5-oxopentanoate + tRNA(Glu) + NADP+ (R04109, EC 1.2.1.70). Catalysed by glutamyl-tRNA reductase: O159_01200.
Step 3: (S)-4-Amino-5-oxopentanoate => 5-Aminolevulinate. 5-Aminolevulinate <=> (S)-4-Amino-5-oxopentanoate (R02272, EC 5.4.3.8). Catalysed by glutamate-1-semialdehyde 2,1-aminomutase: O159_01310.
Step 4: 5-Aminolevulinate => Porphobilinogen. 2 5-Aminolevulinate <=> Porphobilinogen + 2 H2O (R00036, EC 4.2.1.24). Catalysed by porphobilinogen synthase: O159_01300.
Step 5: Porphobilinogen => Hydroxymethylbilane. 4 Porphobilinogen + H2O <=> Hydroxymethylbilane + 4 Ammonia (R00084, EC 2.5.1.61). Catalysed by hydroxymethylbilane synthase: O159_01280.
Step 6: Hydroxymethylbilane => Uroporphyrinogen III. Hydroxymethylbilane <=> Uroporphyrinogen III + H2O (R03165, EC 4.2.1.75). Catalysed by uroporphyrinogen-III synthase: O159_01290.
Step 7: Uroporphyrinogen III => Coproporphyrinogen III. Uroporphyrinogen III <=> Coproporphyrinogen III + 4 CO2 (R03197, EC 4.1.1.37). Catalysed by uroporphyrinogen decarboxylase: O159_01210.
Step 8: Coproporphyrinogen III => Protoporphyrinogen IX. Reaction R03220 or R06895. No gene is listed for this step.
Step 9: Protoporphyrinogen IX => Protoporphyrin. Reaction R03222 or R09489 or R12605. No gene is listed for this step.
Step 10: Protoporphyrin => Heme. Protoporphyrin + Fe2+ <=> Heme + 2 H+ (R00310, EC 4.98.1.1). Catalysed by protoporphyrin/coproporphyrin ferrochelatase: O159_01270.

Further reactions
Coproporphyrin III => Fe-coproporphyrin III. Fe-coproporphyrin III + 2 H+ <=> Coproporphyrin III + Fe2+ (R11329, EC 4.99.1.9). Catalysed by protoporphyrin/coproporphyrin ferrochelatase: O159_01270.
Uroporphyrinogen I => Coproporphyrinogen I. Uroporphyrinogen I <=> Coproporphyrinogen I + 4 CO2 (R04972, EC 4.1.1.37). Catalysed by uroporphyrinogen decarboxylase: O159_01210.
Heme => Heme O. Heme + H2O + trans,trans-Farnesyl diphosphate <=> Heme O + Diphosphate (R07411, EC 2.5.1.141). Catalysed by heme o synthase: O159_12750.
Heme O => Heme A. Heme O + H2O + 2 Acceptor <=> Heme A + 2 Reduced acceptor (R07412, EC 1.17.99.9). Catalysed by heme a synthase: O159_12770.
Heme => Biliverdin + Fe2+. Heme + 6 Reduced ferredoxin + 3 Oxygen + 6 H+ <=> Biliverdin + Fe2+ + CO + 6 Oxidized ferredoxin + 3 H2O (R11579, EC 1.14.15.20). Catalysed by heme oxygenase (biliverdin-producing, ferredoxin): O159_27490.
Heme => Biliverdin-IX-delta + Fe2+. Heme + 3 Reduced acceptor + 3 Oxygen <=> Biliverdin-IX-delta + CO + Fe2+ + 3 Acceptor + 3 H2O (R11816, EC 1.14.99.58). Catalysed by heme oxygenase (biliverdin-IX-beta and delta-forming): O159_07920.
Heme => Biliverdin-IX-beta + Fe2+. Heme + 3 Reduced acceptor + 3 Oxygen <=> Biliverdin-IX-beta + CO + Fe2+ + 3 Acceptor + 3 H2O (R11817, EC 1.14.99.58). Catalysed by heme oxygenase (biliverdin-IX-beta and delta-forming): O159_07920.
